A KEGG organism pathway
Organism: Saccharolobus islandicus M.16.27 (Prokaryotes > Archaea > Thermoproteota > Saccharolobus)
Projected from a reference pathway through KEGG orthologs, so not all of it need apply to this organism.

## Genes
M1627_1947: 26S proteasome subunit P45 family [K03420]
M1627_1453: Proteasome endopeptidase complex [K03432; EC 3.4.25.1]
M1627_1426: Proteasome endopeptidase complex [K03433; EC 3.4.25.1]
M1627_1941: Proteasome endopeptidase complex [K03433; EC 3.4.25.1]

The pathway described above: Proteasome - Saccharolobus islandicus M.16.27
KEGG pathway sim03050
Class: Genetic Information Processing > Folding, sorting and degradation
